2015_03_23_model (marichards/methanococcus): Reactions with no subsystem (part 1 of 2)
Organism: an organism or community that the file does not name
228 reactions and 122 genes.

1. aminopeptidase (rxn12636_c0)
   H + H2O + met-L-ala-L <=> L-Methionine + L-Alanine  (cytosol)
   Genes: mmp1204 or mmp1444

2. aminopeptidase (rxn12644_c0)
   H2O + ala-L-Thr-L <=> L-Alanine + L-Threonine  (cytosol)
   Genes: mmp1204 or mmp1444

3. aminopeptidase (rxn12640_c0)
   H2O + ala-L-glu-L <=> L-Alanine + L-Glutamate  (cytosol)
   Genes: mmp1204 or mmp1444

4. aminopeptidase (rxn12641_c0), EC 3.4.13.18
   H2O + L-alanylglycine <=> L-Alanine + Glycine  (cytosol)
   Genes: mmp1204 or mmp1444

5. aminopeptidase (rxn12637_c0), EC 3.4.13.18
   H2O + gly-asp-L <=> L-Aspartate + Glycine  (cytosol)
   Genes: mmp1204 or mmp1444

6. Gly-Cys aminopeptidase (rxn12844_c0), EC 3.4.11.2
   H2O + Gly-Cys <=> Glycine + L-Cysteine  (cytosol)
   Genes: mmp1204 or mmp1444

7. aminopeptidase (rxn12645_c0)
   H2O + gly-asn-L <=> Glycine + L-Asparagine  (cytosol)
   Genes: mmp1204 or mmp1444

8. Gly-Leu aminopeptidase (rxn12845_c0), EC 3.4.11.2
   H2O + Gly-Leu <=> Glycine + L-Leucine  (cytosol)
   Genes: mmp1204 or mmp1444

9. aminopeptidase (rxn12646_c0), EC 3.4.13.18
   H2O + Gly-Gln <=> Glycine + L-Glutamine  (cytosol)
   Genes: mmp1204 or mmp1444

10. Gly-Phe aminopeptidase (rxn12846_c0), EC 3.4.11.2
   H2O + Gly-Phe <=> Glycine + L-Phenylalanine  (cytosol)
   Genes: mmp1204 or mmp1444

11. aminopeptidase (rxn12634_c0)
   H2O + gly-glu-L <=> Glycine + L-Glutamate  (cytosol)
   Genes: mmp1204 or mmp1444

12. Gly-Try aminopeptidase (rxn12847_c0), EC 3.4.11.2
   H2O + Gly-Tyr <=> Glycine + L-Tyrosine  (cytosol)
   Genes: mmp1204 or mmp1444

13. aminopeptidase (rxn12635_c0), EC 3.4.13.18
   H2O + Gly-Met <=> L-Methionine + Glycine  (cytosol)
   Genes: mmp1204 or mmp1444

14. acetyl-phosphate ammonia:thioredoxin disulfide (rxn11676_c0), EC 1.21.4.2
   2 H + Reduced thioredoxin + Phosphate + Glycine => Oxidized thioredoxin + H2O + NH3 + Acetylphosphate  (cytosol)

15. Hydrogenobyrinate  <=> Hydrogenobyrinate a,c diamide (rxn11544_c0)
   H2O + 2 ATP + 2 L-Glutamine + Hydrogenobyrinate <=> 2 ADP + PPi + 2 L-Glutamate + Hydrogenobyrinate_diamide  (cytosol)
   Genes: mmp1478 or mmp1477 or mmp0028

16. 4-Hydroxy-L-glutamate:2-oxoglutarate aminotransferase (rxn02339_c0), EC 2.6.1.23, 2.6.1.1
   2-Oxoglutarate + 4-Hydroxy-L-glutamate <=> L-Glutamate + 4-Hydroxy-2-oxoglutarate  (cytosol)
   Genes: mmp1396 or mmp1216 or mmp1072

17. Tyramine-glutamate ligase (MfnD)
   ATP + L-Glutamate + Tyramine => H + Phosphate + ADP + gamma-Glutamyl-tyramine  (cytosol)

18. 5-(aminomethyl)-3-furanmethanol-pyrophosphate condensation (F1PPc)
   gamma-Glutamyl-tyramine + 5-(aminomethyl)-3-furanmethanol-pyrophosphate => PPi + 4((4-(2-aminoethyl)phenoxy)methyl)-2-furanmethanamine  (cytosol)

19. Methanofuran synthase (MFs)
   3 L-Glutamate + H2 + 4((4-(2-aminoethyl)phenoxy)methyl)-2-furanmethanamine => 2 H2O + 2 NH3 + Methanofuran  (cytosol)

20. Formylmethanofuran:(NAD) oxidoreductase (rxn11938_c0), EC 1.2.99.5
   H2O + Oxidizedferredoxin + Formylmethanofuran <=> H + CO2 + Reducedferredoxin + Methanofuran  (cytosol)
   Genes: (mmp1244 and mmp1245 and mmp1246 and mmp1247 and mmp1248 and (mmp1249 or mmp0070)) or (mmp0508 and mmp0509 and mmp0510 and (mmp0511 or mmp0512))

21. Pyruvate Oxidoreductase (rxn05938_c0), EC 1.2.7.1
   H + CO2 + Acetyl-CoA + Reducedferredoxin <=> CoA + Oxidizedferredoxin + Pyruvate  (cytosol)
   Genes: mmp1504 and mmp1502 and mmp1505 and mmp1507 and mmp1503 and mmp1506

22. 2-oxoglutarate synthase (rev) (rxn05939_c0), EC 1.2.7.3
   H + CO2 + Reducedferredoxin + Succinyl-CoA <=> CoA + 2-Oxoglutarate + Oxidizedferredoxin  (cytosol)
   Genes: mmp1687 and mmp1316 and mmp0003 and mmp1315

23. alpha-ketoglutarate:CoA ligase (rxn10434_c0), EC 4.1.3.-
   Acetyl-CoA + 2-Oxoglutarate <=> H + CoA + trans-homoaconitate  (cytosol)
   Genes: mmp0153

24. trans-homoaconitate hydrolase (rxn10608_c0)
   H2O + trans-homoaconitate <=> S-homocitrate  (cytosol)

25. (S)-homocitrate dehydratase (rxn10599_c0)
   S-homocitrate <=> H2O + cis-Homoaconitate  (cytosol)

26. cis-homoaconitate hydrolase (rxn10472_c0)
   H2O + cis-Homoaconitate <=> threo-isohomocitrate  (cytosol)
   Genes: mmp1480 and mmp0381

27. threo-isohomocitrate dehydrogenase (rxn10612_c0)
   NAD + threo-isohomocitrate <=> CO2 + NADH + 2-oxohexanedioic_acid  (cytosol)
   Genes: mmp0880

28. alpha-ketoadipate:CoA ligase (rxn10433_c0)
   Acetyl-CoA + H2O + 2-oxohexanedioic_acid <=> H + CoA + (R)-(homo)2citrate  (cytosol)
   Genes: mmp0153

29. (S)-alpha-hydroxyglutarate dehydrogenase (rxn10432_c0), EC 1.1.1.399, 1.1.1.95
   H + NADH + 2-Oxoglutarate <=> NAD + (S)-2-Hydroxyglutarate  (cytosol)

30. Tetrahydromethanopterin synthase (H4MPTs)
   H2O + 2 NADH + 2 ATP + 2 S-Adenosyl-L-methionine + PRPP + 7,8-dihydropterin-6-ylmethyl-4-(B-D-ribofuranosyl)_aminobenzene_5-phosphate + (S)-2-Hydroxyglutarate <=> Phosphate + 2 NAD + 2 ADP + 2 PPi + 2 S-Adenosyl-homocysteine + H4MPT  (cytosol)

31. Carbon monoxide dehydrogenase (CODH_ACS)
   2 H + CO2 + CoA + Reducedferredoxin + 5-Methyl-H4MPT <=> Acetyl-CoA + H2O + Oxidizedferredoxin + H4MPT  (cytosol)
   Genes: mmp0979 and mmp0980 and mmp0981 and mmp0982 and mmp0983 and mmp0984 and mmp0985

32. b-ketoacyl synthetase (n-C14:0) (rxn05744_c0), EC 2.3.1.41
   17 H + Acetyl-CoA + 12 NADPH + 6 Malonyl-CoA => 6 CO2 + 7 CoA + 5 H2O + 12 NADP + Myristic_acid  (cytosol)

33. fatty acid synthase (n-C16:0) (rxn09433_c0), EC 2.3.1.85
   3 H + 2 NADPH + Myristic_acid + Malonyl-CoA => CO2 + CoA + H2O + 2 NADP + Palmitate  (cytosol)

34. fatty acid synthase (n-C18:0) (rxn09429_c0), EC 2.3.1.85
   3 H + 2 NADPH + Palmitate + Malonyl-CoA => CO2 + CoA + H2O + 2 NADP + Octadecanoate (n-C18:0)  (cytosol)

35. Lysophospholipase L2 (2-acylglycerophosphotidate, n-C18:0) (rxn08822_c0), EC 3.1.1.5
   H + Octadecanoate (n-C18:0) + Glycerol-3-phosphate => H2O + 2-octadecanoyl-sn-glycerol_3-phosphate  (cytosol)

36. Phospholipase A1 (phosphatidate, n-C18:0) (periplasm) (rxn09128_c0), EC 3.1.1.32
   H + Octadecanoate (n-C18:0) + 2-octadecanoyl-sn-glycerol_3-phosphate => H2O + 1_2-dioctadecanoyl-sn-glycerol_3-phosphate  (cytosol)
   Genes: mmp0276

37. CDP-diacylglycerol synthetase (n-C18:0) (rxn08311_c0), EC 2.7.7.41
   CTP + 1_2-dioctadecanoyl-sn-glycerol_3-phosphate <=> PPi + CDP-1_2-dioctadecanoylglycerol  (cytosol)
   Genes: mmp1698

38. Phosphatidylserine syntase (n-C18:0) (rxn09210_c0), EC 2.7.8.8
   L-Serine + CDP-1_2-dioctadecanoylglycerol => H + CMP + phosphatidylserine_dioctadecanoyl  (cytosol)
   Genes: mmp1171

39. Phosphatidylglycerol synthase (n-C18:0) (rxn09113_c0), EC 2.7.8.5
   CDP-1_2-dioctadecanoylglycerol + Glycerol-3-phosphate => CMP + Phosphatidylglycerophosphate_dioctadecanoyl  (cytosol)

40. fatty acid synthase (n-C14:0) (rxn09437_c0), EC 2.3.1.85
   CO2 + CoA + H2O + 2 NADP + Myristic_acid => 3 H + 2 NADPH + ddca + Malonyl-CoA  (cytosol)

41. acyl-[acyl-carrier-protein] synthetase  (n-C12:0) (rxn08020_c0), EC 6.2.1.20
   H + ATP + ACP + ddca => PPi + AMP + Dodecanoyl-ACP  (cytosol)

42. 3-hydroxy-myristoyl-ACP synthesis (rxn10100_c0)
   2 H + NADPH + Malonyl-acyl-carrierprotein- + Dodecanoyl-ACP => CO2 + NADP + ACP + HMA  (cytosol)

43. C180SN (rxn10954_c0)
   7 CO2 + 8 H2O + 16 NADP + 7 ACP + Octadecanoyl-ACP => 23 H + 16 NADPH + 7 Malonyl-acyl-carrierprotein- + Acetoacetyl-ACP  (cytosol)

44. 5-methyl-hexanoyl-ACP:malonyl-[acyl-carrier-protein] C-acyltransferase (decarboxylating) (rxn05388_c0), EC 2.3.1.0
   H + 5-methyl-hexanoyl-ACP + Malonyl-acyl-carrierprotein- => CO2 + ACP + 7-methyl-3-oxo-octanoyl-ACP  (cytosol)
   Genes: mmp1211

45. 7-methyl-3-oxo-octanoyl-ACP:NADP+ oxidoreductase (rxn05389_c0), EC 1.1.1.0
   H + NADPH + 7-methyl-3-oxo-octanoyl-ACP => NADP + 7-methyl-3-hydroxy-octanoyl-ACP  (cytosol)

46. 7-methyl-3-hydroxy-octanoyl-ACP hydro-lyase (rxn05390_c0), EC 4.2.1.0
   7-methyl-3-hydroxy-octanoyl-ACP => H2O + 7-methyl-trans-oct-2-enoyl-ACP  (cytosol)

47. 7-methyl-trans-oct-2-enoyl-ACP:NADP+ oxidoreductase (A-specific) (rxn05391_c0), EC 1.3.1.0
   H + NADPH + 7-methyl-trans-oct-2-enoyl-ACP => NADP + 7-methyl-octanoyl-ACP  (cytosol)

48. 7-methyl-octanoyl-ACP:malonyl-[acyl-carrier-protein] C-acyltransferase (decarboxylating) (rxn05392_c0), EC 2.3.1.0
   H + Malonyl-acyl-carrierprotein- + 7-methyl-octanoyl-ACP => CO2 + ACP + 9-methyl-3-oxo-decanoyl-ACP  (cytosol)
   Genes: mmp1211

49. 9-methyl-3-oxo-decanoyl-ACP:NADP+ oxidoreductase (rxn05393_c0), EC 1.1.1.0
   H + NADPH + 9-methyl-3-oxo-decanoyl-ACP => NADP + 9-methyl-3-hydroxy-decanoyl-ACP  (cytosol)

50. 9-methyl-3-hydroxy-decanoyl-ACP hydro-lyase (rxn05394_c0), EC 4.2.1.0
   9-methyl-3-hydroxy-decanoyl-ACP => H2O + 9-methyl-trans-dec-2-enoyl-ACP  (cytosol)

51. 9-methyl-trans-dec-2-enoyl-ACP:NADP+ oxidoreductase (A-specific) (rxn05395_c0), EC 1.3.1.0
   H + NADPH + 9-methyl-trans-dec-2-enoyl-ACP => NADP + 9-methyl-decanoyl-ACP  (cytosol)

52. 9-methyl-decanoyl-ACP:malonyl-[acyl-carrier-protein] C-acyltransferase (decarboxylating) (rxn05396_c0), EC 2.3.1.0
   H + Malonyl-acyl-carrierprotein- + 9-methyl-decanoyl-ACP => CO2 + ACP + 11-methyl-3-oxo-dodecanoyl-ACP  (cytosol)
   Genes: mmp1211

53. 11-methyl-3-oxo-dodecanoyl-ACP:NADP+ oxidoreductase (rxn05397_c0), EC 1.1.1.0
   H + NADPH + 11-methyl-3-oxo-dodecanoyl-ACP => NADP + 11-methyl-3-hydroxy-dodecanoyl-ACP  (cytosol)

54. 11-methyl-3-hydroxy-dodecanoyl-ACP hydro-lyase (rxn05398_c0), EC 4.2.1.0
   11-methyl-3-hydroxy-dodecanoyl-ACP => H2O + 11-methyl-trans-dodec-2-enoyl-ACP  (cytosol)

55. 11-methyl-trans-dodec-2-enoyl-ACP:NADP+ oxidoreductase (A-specific) (rxn05399_c0), EC 1.3.1.0
   H + NADPH + 11-methyl-trans-dodec-2-enoyl-ACP => NADP + 11-methyl-dodecanoyl-ACP  (cytosol)

56. 11-methyl-dodecanoyl-ACP:malonyl-[acyl-carrier-protein] C-acyltransferase (decarboxylating) (rxn05400_c0), EC 2.3.1.0
   H + Malonyl-acyl-carrierprotein- + 11-methyl-dodecanoyl-ACP => CO2 + ACP + 13-methyl-3-oxo-tetra-decanoyl-ACP  (cytosol)
   Genes: mmp1211

57. 13-methyl-3-oxo-tetra-decanoyl-ACP:NADP+ oxidoreductase (rxn05401_c0), EC 1.1.1.0
   H + NADPH + 13-methyl-3-oxo-tetra-decanoyl-ACP => NADP + 13-methyl-3-hydroxy-tetra-decanoyl-ACP  (cytosol)

58. 13-methyl-3-hydroxy-tetra-decanoyl-ACP hydro-lyase (rxn05402_c0), EC 4.2.1.0
   13-methyl-3-hydroxy-tetra-decanoyl-ACP => H2O + 13-methyl-trans-tetra-dec-2-enoyl-ACP  (cytosol)

59. 13-methyl-trans-tetra-dec-2-enoyl-ACP:NADP+ oxidoreductase (A-specific) (rxn05403_c0), EC 1.3.1.0
   H + NADPH + 13-methyl-trans-tetra-dec-2-enoyl-ACP => NADP + 13-methyl-tetra-decanoyl-ACP  (cytosol)

60. 13-methyl-tetra-decanoyl-ACP:malonyl-[acyl-carrier-protein] C-acyltransferase (decarboxylating) (rxn05404_c0), EC 2.3.1.0
   H + Malonyl-acyl-carrierprotein- + 13-methyl-tetra-decanoyl-ACP => CO2 + ACP + 15-methyl-3-oxo-hexa-decanoyl-ACP  (cytosol)
   Genes: mmp1211

61. 15-methyl-3-oxo-hexa-decanoyl-ACP:NADP+ oxidoreductase (rxn05405_c0), EC 1.1.1.0
   H + NADPH + 15-methyl-3-oxo-hexa-decanoyl-ACP => NADP + 15-methyl-3-hydroxy-hexa-decanoyl-ACP  (cytosol)

62. 15-methyl-3-hydroxy-hexa-decanoyl-ACP hydro-lyase (rxn05406_c0), EC 4.2.1.0
   15-methyl-3-hydroxy-hexa-decanoyl-ACP => H2O + 15-methyl-trans-hexa-dec-2-enoyl-ACP  (cytosol)

63. 15-methyl-trans-hexa-dec-2-enoyl-ACP:NAD+ oxidoreductase (A-specific) (rxn05444_c0), EC 1.3.1.0
   H + NADH + 15-methyl-trans-hexa-dec-2-enoyl-ACP => NAD + 15-methyl-hexa-decanoyl-ACP  (cytosol)

64. 15-methyl-hexa-decanoyl-ACP:[acyl-carrier-protein] transferase (rxn05454_c0), EC 2.3.1.0
   CoA + 15-methyl-hexa-decanoyl-ACP => Iso C170 CoA C38H64N7O17P3S1 + ACP  (cytosol)

65. 2-methylbutanoyl-CoA:[acyl-carrier-protein] transferase (rxn05358_c0), EC 2.3.1.0
   ACP + 2-Methylbutyryl-CoA => CoA + 2-methylbutyryl-ACP  (cytosol)

66. 4-methyl-3-oxo-hexanoyl-ACP:malonyl-[acyl-carrier-protein] C-acyltransferase (decarboxylating) (rxn05359_c0), EC 2.3.1.0
   H + Malonyl-acyl-carrierprotein- + 2-methylbutyryl-ACP => CO2 + ACP + 4-methyl-3-oxo-hexanoyl-ACP  (cytosol)
   Genes: mmp1211

67. 4-methyl-3-oxo-hexanoyl-ACP:NADP+ oxidoreductase (rxn05360_c0), EC 1.1.1.0
   H + NADPH + 4-methyl-3-oxo-hexanoyl-ACP => NADP + 4-methyl-3-hydroxy-hexanoyl-ACP  (cytosol)

68. 4-methyl-3-hydroxy-hexanoyl-ACP hydro-lyase (rxn05361_c0), EC 4.2.1.0
   4-methyl-3-hydroxy-hexanoyl-ACP => H2O + 4-methyl-trans-hex-2-enoyl-ACP  (cytosol)

69. 4-methyl-trans-hex-2-enoyl-ACP:NADP+ oxidoreductase (A-specific) (rxn05362_c0), EC 1.3.1.0
   H + NADPH + 4-methyl-trans-hex-2-enoyl-ACP => NADP + 4-methyl-hexanoyl-ACP  (cytosol)

70. 4-methyl-hexanoyl-ACP:malonyl-[acyl-carrier-protein] C-acyltransferase (decarboxylating) (rxn05363_c0), EC 2.3.1.0
   H + Malonyl-acyl-carrierprotein- + 4-methyl-hexanoyl-ACP => CO2 + ACP + 6-methyl-3-oxo-octanoyl-ACP  (cytosol)
   Genes: mmp1211

71. 6-methyl-3-oxo-octanoyl-ACP:NADP+ oxidoreductase (rxn05364_c0), EC 1.1.1.0
   H + NADPH + 6-methyl-3-oxo-octanoyl-ACP => NADP + 6-methyl-3-hydroxy-octanoyl-ACP  (cytosol)

72. 6-methyl-3-hydroxy-octanoyl-ACP hydro-lyase (rxn05365_c0), EC 4.2.1.0
   6-methyl-3-hydroxy-octanoyl-ACP => H2O + 6-methyl-trans-oct-2-enoyl-ACP  (cytosol)

73. 6-methyl-trans-oct-2-enoyl-ACP:NADP+ oxidoreductase (A-specific) (rxn05366_c0), EC 1.3.1.0
   H + NADPH + 6-methyl-trans-oct-2-enoyl-ACP => NADP + 6-methyl-octanoyl-ACP  (cytosol)

74. 6-methyl-octanoyl-ACP:malonyl-[acyl-carrier-protein] C-acyltransferase (decarboxylating) (rxn05367_c0), EC 2.3.1.0
   H + Malonyl-acyl-carrierprotein- + 6-methyl-octanoyl-ACP => CO2 + ACP + 8-methyl-3-oxo-decanoyl-ACP  (cytosol)
   Genes: mmp1211

75. 8-methyl-3-oxo-decanoyl-ACP:NADP+ oxidoreductase (rxn05368_c0), EC 1.1.1.0
   H + NADPH + 8-methyl-3-oxo-decanoyl-ACP => NADP + 8-methyl-3-hydroxy-decanoyl-ACP  (cytosol)

76. 8-methyl-3-hydroxy-decanoyl-ACP hydro-lyase (rxn05369_c0), EC 4.2.1.0
   8-methyl-3-hydroxy-decanoyl-ACP => H2O + 8-methyl-trans-dec-2-enoyl-ACP  (cytosol)

77. 8-methyl-trans-dec-2-enoyl-ACP:NADP+ oxidoreductase (A-specific) (rxn05370_c0), EC 1.3.1.0
   H + NADPH + 8-methyl-trans-dec-2-enoyl-ACP => NADP + 8-methyl-decanoyl-ACP  (cytosol)

78. 8-methyl-decanoyl-ACP:malonyl-[acyl-carrier-protein] C-acyltransferase (decarboxylating) (rxn05371_c0), EC 2.3.1.0
   H + Malonyl-acyl-carrierprotein- + 8-methyl-decanoyl-ACP => CO2 + ACP + 10-methyl-3-oxo-dodecanoyl-ACP  (cytosol)
   Genes: mmp1211

79. 10-methyl-3-oxo-dodecanoyl-ACP:NADP+ oxidoreductase (rxn05372_c0), EC 1.1.1.0
   H + NADPH + 10-methyl-3-oxo-dodecanoyl-ACP => NADP + 10-methyl-3-hydroxy-dodecanoyl-ACP  (cytosol)

80. 10-methyl-3-hydroxy-dodecanoyl-ACP hydro-lyase (rxn05373_c0), EC 4.2.1.0
   10-methyl-3-hydroxy-dodecanoyl-ACP => H2O + 10-methyl-trans-dodec-2-enoyl-ACP  (cytosol)

81. 10-methyl-trans-dodec-2-enoyl-ACP:NADP+ oxidoreductase (A-specific) (rxn05374_c0), EC 1.3.1.0
   H + NADPH + 10-methyl-trans-dodec-2-enoyl-ACP => NADP + 10-methyl-dodecanoyl-ACP  (cytosol)

82. 10-methyl-dodecanoyl-ACP:malonyl-[acyl-carrier-protein] C-acyltransferase (decarboxylating) (rxn05375_c0), EC 2.3.1.0
   H + Malonyl-acyl-carrierprotein- + 10-methyl-dodecanoyl-ACP => CO2 + ACP + 12-methyl-3-oxo-tetra-decanoyl-ACP  (cytosol)
   Genes: mmp1211

83. 12-methyl-3-oxo-tetra-decanoyl-ACP:NADP+ oxidoreductase (rxn05376_c0), EC 1.1.1.0
   H + NADPH + 12-methyl-3-oxo-tetra-decanoyl-ACP => NADP + 12-methyl-3-hydroxy-tetra-decanoyl-ACP  (cytosol)

84. 12-methyl-3-hydroxy-tetra-decanoyl-ACP hydro-lyase (rxn05377_c0), EC 4.2.1.0
   12-methyl-3-hydroxy-tetra-decanoyl-ACP => H2O + 12-methyl-trans-tetra-dec-2-enoyl-ACP  (cytosol)

85. 12-methyl-trans-tetra-dec-2-enoyl-ACP:NADP+ oxidoreductase (A-specific) (rxn05378_c0), EC 1.3.1.0
   H + NADPH + 12-methyl-trans-tetra-dec-2-enoyl-ACP => NADP + 12-methyl-tetra-decanoyl-ACP  (cytosol)

86. 12-methyl-tetra-decanoyl-ACP:malonyl-[acyl-carrier-protein] C-acyltransferase (decarboxylating) (rxn05379_c0), EC 2.3.1.0
   H + Malonyl-acyl-carrierprotein- + 12-methyl-tetra-decanoyl-ACP => CO2 + ACP + 14-methyl-3-oxo-hexa-decanoyl-ACP  (cytosol)
   Genes: mmp1211

87. 14-methyl-3-oxo-hexa-decanoyl-ACP:NADP+ oxidoreductase (rxn05380_c0), EC 1.1.1.0
   H + NADPH + 14-methyl-3-oxo-hexa-decanoyl-ACP => NADP + 14-methyl-3-hydroxy-hexa-decanoyl-ACP  (cytosol)

88. 14-methyl-3-hydroxy-hexa-decanoyl-ACP hydro-lyase (rxn05381_c0), EC 4.2.1.0
   14-methyl-3-hydroxy-hexa-decanoyl-ACP => H2O + 14-methyl-trans-hexa-dec-2-enoyl-ACP  (cytosol)

89. 14-methyl-trans-hexa-dec-2-enoyl-ACP:NAD+ oxidoreductase (A-specific) (rxn05438_c0), EC 1.3.1.0
   H + NADH + 14-methyl-trans-hexa-dec-2-enoyl-ACP => NAD + 14-methyl-hexa-decanoyl-ACP  (cytosol)

90. 14-methyl-hexa-decanoyl-ACP:[acyl-carrier-protein] transferase (rxn05452_c0), EC 2.3.1.0
   CoA + 14-methyl-hexa-decanoyl-ACP => Anteiso C170 CoA C38H64N7O17P3S1 + ACP  (cytosol)

91. tetradecanoyl-ACP:[acyl-carrier-protein] transferase (rxn05457_c0), EC 2.3.1.1
   Myristoyl-CoA + ACP => CoA + Myristoyl-ACP  (cytosol)

92. 3-methylbutanoyl-CoA:[acyl-carrier-protein] transferase (rxn05383_c0), EC 2.3.1.0
   ACP + Isovaleryl-CoA => CoA + isovaleryl-ACP  (cytosol)

93. 3-methylbutanoyl-ACP:malonyl-[acyl-carrier-protein] C-acyltransferase (decarboxylating) (rxn05384_c0), EC 2.3.1.0
   H + Malonyl-acyl-carrierprotein- + isovaleryl-ACP => CO2 + ACP + 5-methyl-3-oxo-hexanoyl-ACP  (cytosol)
   Genes: mmp1211

94. 5-methyl-3-oxo-hexanoyl-ACP:NADP+ oxidoreductase (rxn05385_c0), EC 1.1.1.0
   H + NADPH + 5-methyl-3-oxo-hexanoyl-ACP => NADP + 5-methyl-3-hydroxy-hexanoyl-ACP  (cytosol)

95. 5-methyl-3-hydroxy-hexanoyl-ACP hydro-lyase (rxn05386_c0), EC 4.2.1.0
   5-methyl-3-hydroxy-hexanoyl-ACP => H2O + 5-methyl-trans-hex-2-enoyl-ACP  (cytosol)

96. 5-methyl-trans-hex-2-enoyl-ACP:NADP+ oxidoreductase (A-specific) (rxn05387_c0), EC 1.3.1.0
   H + NADPH + 5-methyl-trans-hex-2-enoyl-ACP => NADP + 5-methyl-hexanoyl-ACP  (cytosol)

97. anteisoheptadecanoyl-1-acylglycerol-3-phosphate O-acyltransferase (rxn10215_c0), EC 2.3.1.51
   Anteiso C170 CoA C38H64N7O17P3S1 + 1-anteisoheptadecanoyl-sn-glycerol_3-phosphate => CoA + 1_2-dianteisoheptadecanoyl-sn-glycerol_3-phosphate  (cytosol)

98. anteisoheptadecanoyl-phosphatidate cytidylyltransferase (rxn10221_c0), EC 2.7.7.41
   CTP + 1_2-dianteisoheptadecanoyl-sn-glycerol_3-phosphate <=> PPi + CDP-1_2-dianteisoheptadecanoylglycerol  (cytosol)
   Genes: mmp1698

99. anteisoheptadecanoyl-CDPdiacylglycerol-serine O-phosphatidyltransferase (rxn10227_c0), EC 2.7.8.8
   L-Serine + CDP-1_2-dianteisoheptadecanoylglycerol => H + CMP + Dianteisoheptadecanoylphosphatidylserine  (cytosol)
   Genes: mmp1171

100. anteisoheptadecanoyl-CDPdiacylglycerol:sn-glycerol-3-phosphate 3-phosphatidyltransferase (rxn10260_c0), EC 2.7.8.5
   CDP-1_2-dianteisoheptadecanoylglycerol + Glycerol-3-phosphate => CMP + Dianteisoheptadecanoylphosphatidylglycerophosphate  (cytosol)

101. anteisoheptadecanoyl-glycerol-3-phosphate O-acyltransferase (rxn10206_c0), EC 2.3.1.15
   Anteiso C170 CoA C38H64N7O17P3S1 + Glycerol-3-phosphate => CoA + 1-anteisoheptadecanoyl-sn-glycerol_3-phosphate  (cytosol)

102. isoheptadecanoyl-1-acylglycerol-3-phosphate O-acyltransferase (rxn10214_c0), EC 2.3.1.51
   Iso C170 CoA C38H64N7O17P3S1 + 1-isoheptadecanoyl-sn-glycerol_3-phosphate => CoA + 1_2-diisoheptadecanoyl-sn-glycerol_3-phosphate  (cytosol)

103. isoheptadecanoyl-phosphatidate cytidylyltransferase (rxn10220_c0), EC 2.7.7.41
   CTP + 1_2-diisoheptadecanoyl-sn-glycerol_3-phosphate <=> PPi + CDP-1_2-diisoheptadecanoylglycerol  (cytosol)
   Genes: mmp1698

104. isoheptadecanoyl-CDPdiacylglycerol-serine O-phosphatidyltransferase (rxn10226_c0), EC 2.7.8.8
   L-Serine + CDP-1_2-diisoheptadecanoylglycerol => H + CMP + Diisoheptadecanoylphosphatidylserine  (cytosol)
   Genes: mmp1171

105. isoheptadecanoyl-CDPdiacylglycerol:sn-glycerol-3-phosphate 3-phosphatidyltransferase (rxn10259_c0), EC 2.7.8.5
   CDP-1_2-diisoheptadecanoylglycerol + Glycerol-3-phosphate => CMP + Diisoheptadecanoylphosphatidylglycerophosphate  (cytosol)

106. isoheptadecanoyl-glycerol-3-phosphate O-acyltransferase (rxn10205_c0), EC 2.3.1.15
   Iso C170 CoA C38H64N7O17P3S1 + Glycerol-3-phosphate => CoA + 1-isoheptadecanoyl-sn-glycerol_3-phosphate  (cytosol)

107. alpha-ketopimelate:CoA ligase (rxn10435_c0)
   Acetyl-CoA + H2O + 2-oxoheptanedioic_acid <=> H + CoA + (R)-(homo)3citrate  (cytosol)
   Genes: mmp0153

108. HdrABC
   Oxidizedferredoxin + CoM-S-S-CoB + 2 H2 => 2 H + Reducedferredoxin + CoM + HTP  (cytosol)
   Genes: ((mmp0825 and mmp0821 and mmp0822 and mmp0823 and mmp0824) or (mmp1697 and mmp1692 and mmp1693 and mmp1694 and mmp1695 and mmp1696)) and ((mmp1053 and mmp1054) or (mmp1155 and mmp1154))

109. Succinate oxidoreductase (SuccOR)
   Fumarate + CoM + HTP => Succinate + CoM-S-S-CoB  (cytosol)
   Genes: mmp1277 and mmp1067

110. Formate-utilizing heterodisulfide reductase (Hdr_formate)
   2 Formate + Oxidizedferredoxin + CoM-S-S-CoB => 2 CO2 + Reducedferredoxin + CoM + HTP  (cytosol)
   Genes: ((mmp0825 or mmp1697) and ((mmp1053 and mmp1054) or (mmp1155 and mmp1154))) and ((mmp0138 and mmp0139) or (mmp1297 and mmp1298)) and (mmp1696 or mmp0821) Closed in the default model.

111. indolepyruvate ferredoxin oxidoreductase (rxn10561_c0)
   CoA + Oxidizedferredoxin + Indole-3-pyruvate <=> H + CO2 + Reducedferredoxin + S-2-(indol-3-yl)acetyl-CoA  (cytosol)
   Genes: (mmp0315 and mmp0316) or (mmp0713 and mmp0714)

112. fumarate reductase (rxn08528_c0), EC 1.3.99.1
   Fumarate + 2-Demethylmenaquinol_8 <=> Succinate + 2-Demethylmenaquinone_8  (cytosol)
   Genes: (mmp1277 and mmp1067) or mmp1277

113. Trimethylamine N-oxide reductase (demethylmenaquinol 8) (rxn09315_c0)
   H2O + 2-Demethylmenaquinone_8 + CH33N => H + 2-Demethylmenaquinol_8 + CH33NO  (cytosol)
   Genes: mmp1502